L-cysteine biosynthesis III (from L-homocysteine) in an organism or community that the file does not name
Subsystem of R_intestinalis_L182 (cumbof/muODE), a genome-scale metabolic model of an organism or community that the file does not name. It holds 6 reactions and 6 genes.

1. L-cystathionine cysteine-lyase (deaminating; 2-oxobutanoate-forming) (rxn00742_c0), EC 4.4.1.1
   H2O + Cystathionine => NH3 + 2-Oxobutyrate + L-Cysteine  (cytosol)
   Genes: LR027880_1_1466 or LR027880_1_1725 or LR027880_1_2646 or LR027880_1_299 or LR027880_1_3465 or LR027880_1_359

2. L-Cysteine hydrogen-sulfide-lyase (deaminating; pyruvate-forming) (rxn00566_c0), EC 4.4.1.1
   H2O + L-Cysteine => H+ + NH3 + Pyruvate + H2S  (cytosol)
   Genes: LR027880_1_1466 or LR027880_1_1725 or LR027880_1_2646 or LR027880_1_299 or LR027880_1_3465 or LR027880_1_359

3. L-Cystine L-Cysteine-lyase (deaminating) (rxn01735_c0), EC 4.4.1.1
   H2O + L-Cystine <=> NH3 + Pyruvate + Thiocysteine  (cytosol)
   Genes: LR027880_1_1466 or LR027880_1_1725 or LR027880_1_2646 or LR027880_1_299 or LR027880_1_3465 or LR027880_1_359

4. Selenomethionine methanethiol-lyase (deaminating) (rxn03263_c0), EC 4.4.1.1
   H2O + Selenomethionine <=> NH3 + 2-Oxobutyrate + Methaneselenol  (cytosol)
   Genes: LR027880_1_1466 or LR027880_1_1725 or LR027880_1_2646 or LR027880_1_299 or LR027880_1_3465 or LR027880_1_359

5. Selenocystathionine Lysteine-lyase (deaminating) (rxn03374_c0), EC 4.4.1.1
   H2O + Selenocystathionine <=> NH3 + 2-Oxobutyrate + Selenocysteine  (cytosol)
   Genes: LR027880_1_1466 or LR027880_1_1725 or LR027880_1_2646 or LR027880_1_299 or LR027880_1_3465 or LR027880_1_359

6. 2-Aminobut-2-enoate aminohydrolase (spontaneous) (rxn14167_c0), EC 4.4.1.1
   H2O + 2-Aminobut-2-enoate => NH3 + 2-Oxobutyrate  (cytosol)
   Genes: LR027880_1_1466 or LR027880_1_1725 or LR027880_1_2646 or LR027880_1_299 or LR027880_1_3465 or LR027880_1_359